Arginine and proline metabolism in Staphylococcus aureus KT 314250
Subsystem of AGORA2 Staphylococcus aureus KT 314250, a genome-scale metabolic model of Staphylococcus aureus KT 314250, version 2.01. It holds 24 reactions and 25 genes.

- 5-Deoxyadenosine + H2O → 5-deoxyribose + Adenine in the cytosol. 5-deoxyadenosine nuclosidase, no gene assigned.
- N(2)-acetyl-L-ornithine + 2-Oxoglutarate ⇌ 2-acetamido-5-oxopentanoate + L-glutamate in the cytosol. acetylornithine transaminase (EC 2.6.1.11), encoded by 1231383.3.1415_7.peg. MetaNetX MNXR30610.
- N(2)-acetyl-L-ornithine + L-glutamate ⇌ N-acetyl-L-glutamate(2-) + Ornithine in the cytosol. ornithine transacetylase (EC 2.3.1.35), encoded by 1231383.3.1516_17.peg. MetaNetX MNXR32051.
- N-acetyl-L-glutamate(2-) + ATP → N-acetyl-L-gamma-glutamyl phosphate(3-) + ADP in the cytosol. acetylglutamate kinase (EC 2.7.2.8), encoded by 1231383.3.1416_19_1.peg. MetaNetX MNXR382.
- 2-Oxoglutarate + Ornithine → L-Glutamate 5-semialdehyde + L-glutamate in the cytosol. ornithine transaminase (EC 2.6.1.13), encoded by C429_RS11285. MetaNetX MNXR32050.
- S-Adenosyl-L-methionine + H+ → S-Adenosylmethioninamine + CO2 in the cytosol. Adenosylmethionine Decarboxylase (EC 4.1.1.50), no gene assigned. Rhea 15984; KEGG R00178; MetaNetX MNXR95455.
- Allophanate + H2O + 3 H+ → 2 CO2 + 2 Ammonium in the cytosol. allophanate hydrolase (EC 3.5.1.54), encoded by (C429_RS13765 or C429_RS05750) and (C429_RS05755 or C429_RS13760). MetaNetX MNXR81667.
- 4-Guanidinobutanamide + H2O → 4-Guanidinobutanoate + Ammonium in the cytosol. amidase (EC 3.5.1.4), encoded by C429_RS11725. MetaNetX MNXR81677.
- H2O + 2-Phenylacetamide → Ammonium + phenylacetate in the cytosol. amidase (EC 3.5.1.4), encoded by C429_RS11725. MetaNetX MNXR81678.
- Acetamide + H2O → Acetate + Ammonium in the cytosol. amidase (EC 3.5.1.4), encoded by C429_RS11725. MetaNetX MNXR81680.
- Acrylamide + H2O → acrylate + Ammonium in the cytosol. amidase (EC 3.5.1.4), encoded by C429_RS11725. MetaNetX MNXR81681.
- L-arginine + H2O → L-citrulline + Ammonium in the cytosol. Arginine deiminase (EC 3.5.3.6), encoded by C429_RS08720. MetaNetX MNXR81722.
- L-arginine + H+ → agmatinium(2+) + CO2 in the cytosol. arginine decarboxylase (EC 4.1.1.19), encoded by C429_RS10160. MetaNetX MNXR778.
- agmatinium(2+) + H2O → Putrescine + Urea in the cytosol. agmatinase (EC 3.5.3.11), no gene assigned. MetaNetX MNXR558.
- H2O + 2 H+ + Urea → CO2 + 2 Ammonium in the cytosol. urease (EC 3.5.1.5), encoded by (C429_RS09180 and C429_RS09185 and C429_RS09175) or (C429_RS09165 and C429_RS09160 and C429_RS09155 and C429_RS09170). MetaNetX MNXR84402.
- ATP + CO2 + Ammonium ⇌ ADP + Carbamoyl phosphate + 2 H+ in the cytosol. Carbamate kinase (EC 2.7.2.2), encoded by C429_RS08735 or C429_RS05585. MetaNetX MNXR81878.
- 2-Oxoglutarate + erythro-4-hydroxy-L-glutamate(1-) → 4-hydroxy-2-oxoglutarate(2-) + L-glutamate in the cytosol. L-Erythro-4-Hydroxyglutamate:2-Oxoglutarate Aminotransferase (EC 2.6.1.1), encoded by C429_RS09515. MetaNetX MNXR33771.
- 5-Methylthioadenosine + H2O → 5-Methylthio-D-ribose + Adenine in the cytosol. methylthioadenosine nucleosidase (EC 3.2.2.16), encoded by C429_RS09930 and C429_RS09930. MetaNetX MNXR3638.
- L-arginine + H+ + NADPH + O2 → H2O + NADP+ + N-(omega)-Hydroxyarginine in the cytosol. Nitric Oxide Synthase (Intermediate Forming) (EC 1.14.13.39), encoded by C429_RS09410. MetaNetX MNXR102006.
- NADPH + 2 N-(omega)-Hydroxyarginine + 2 O2 → 2 L-citrulline + 2 H2O + H+ + NADP+ + 2 Nitric oxide in the cytosol. N-(omega)-Hydroxyarginine,NADPH:oxygen oxidoreductase (nitric-oxide-forming) (EC 1.14.13.165), encoded by C429_RS09410. MetaNetX MNXR79457.
- NADP+ + L-proline ⇌ 1-Pyrroline-5-carboxylate + 2 H+ + NADPH in the cytosol. L-ProlineNADP+ 5-oxidoreductase (EC 1.5.1.2), encoded by C429_RS07490. MetaNetX MNXR7299.
- NAD+ + L-proline → 1-Pyrroline-5-carboxylate + 2 H+ + NADH in the cytosol. L-ProlineNAD+ 5-Oxidoreductase (EC 1.5.1.2, 1.5.99.8), encoded by C429_RS07490. Rhea 14108; KEGG R01248; MetaNetX MNXR102303.
- FAD + L-proline → 1-Pyrroline-5-carboxylate + FADH2 + H+ in the cytosol. Proline Dehydrogenase (EC 1.5.-.-, 1.5.99.8), encoded by C429_RS16265. KEGG R10507; MetaNetX MNXR103187.
- trans-4-hydroxy-L-proline + FAD ⇌ L-1-Pyrroline-3-hydroxy-5-carboxylate + FADH2 + H+ in the cytosol. Proline dehydrogenase (trans-4-Hydroxy-L-proline) (EC 1.5.99.8), encoded by C429_RS16265. MetaNetX MNXR85051.